Lysine degradation in Neisseria meningitidis serogroup A / serotype 4A (strain Z2491)
Subsystem of Path2Models BMID000000141916, a genome-scale metabolic model of Neisseria meningitidis serogroup A / serotype 4A (strain Z2491). It holds 2 reactions and 2 genes.
The model assigns no subsystems; reactions are grouped by the KEGG pathway of their KEGG reaction, so a group may be only a fragment of its pathway. Arrows are two-way because the pipeline did not curate directions.

1. 2-Oxoadipate:lipoamde 2-oxidoreductase(decarboxylating and acceptor-succinylating) (MNXR48472_i), EC 1.2.4.2
   2 H(+) + 2-oxoadipate(2-) + Enzyme N6-(lipoyl)lysine <=> CO(2) + [Dihydrolipoyllysine-residue succinyltransferase] S-glutaryldihydrolipoyllysine  (intracellular)
   Genes: NMA1149
   KEGG R01940

2. Glutaryl-CoA:dihydrolipoamide S-succinyltransferase (MNXR15077_i), EC 2.3.1.61
   dihydrolipoylprotein + glutaryl-CoA(5-) <=> CoA + [Dihydrolipoyllysine-residue succinyltransferase] S-glutaryldihydrolipoyllysine  (intracellular)
   Genes: NMA1150
   KEGG R02571

Genes: NMA1149, NMA1150